One subsystem of model_carveme (Halo-GEM), a genome-scale metabolic model of an organism that the file does not name: 4 reactions and 8 genes.
The model file names no subsystems; reactions are grouped by the subsystem or pathway that their identifiers have in BiGG, VMH, KEGG or MetaCyc, so a group may be only a fragment of its pathway.

1. Methylglyoxal synthase, EC 4.2.3.3
   Dihydroxyacetone phosphate → Methylglyoxal + Phosphate  (cytosol)
   Genes: G_g3399 or unknown gene

2. Aldose reductase (methylglyoxal), EC 1.1.1.-
   H+ + Methylglyoxal + NADPH → Acetol + NADP+  (cytosol)
   Genes: G_g2328 or G_g2940 or G_g3432

3. Lactoylglutathione lyase, EC 4.4.1.5
   Reduced glutathione + Methylglyoxal → (R)-S-Lactoylglutathione  (cytosol)
   Genes: G_g2156 or G_g2491

4. Hydroxyacylglutathione hydrolase, EC 3.1.2.6
   H2O + (R)-S-Lactoylglutathione → Reduced glutathione + H+ + D-Lactate  (cytosol)
   Genes: G_g0645 or G_g3774

Genes: G_g2328, G_g2940, G_g3432, G_g0645, G_g3774, G_g2156, G_g2491, G_g3399

Subsystem: Methylglyoxal Metabolism